Valine, leucine, and isoleucine metabolism in an organism or community that the file does not name
Subsystem of GintestinalisAssemblageBGS_B (maureencarey/paradigm), a genome-scale metabolic model of an organism or community that the file does not name. It holds 5 reactions and 3 genes.
The model file names no subsystems; reactions are grouped by the subsystem or pathway that their identifiers have in BiGG, VMH, KEGG or MetaCyc, so a group may be only a fragment of its pathway.

1. Isoleucine transaminase, EC 2.6.1.42
   2-Oxoglutarate + L-Isoleucine → (S)-3-Methyl-2-oxopentanoate + L-Glutamate  (cytoplasm)
   Genes: GSB_6184-t26_1-p1

2. L-threonine deaminase, EC 4.3.1.19
   L-Threonine → 2-Oxobutanoate + Ammonium  (cytoplasm)
   Genes: GSB_12108-t26_1-p1 or GSB_15090-t26_1-p1

3. 2-Oxo-4-methyl-3-carboxypentanoate decarboxylation, EC 1.1.1.85
   3-Carboxy-4-methyl-2-oxopentanoate + H+ → 4-Methyl-2-oxopentanoate + CO2  (cytoplasm)
   Genes: GSB_6184-t26_1-p1 (can also be spontaneous)

4. Valine transaminase, EC 2.6.1.6, 2.6.1.42
   2-Oxoglutarate + L-Valine → 3-Methyl-2-oxobutanoate + L-Glutamate  (cytoplasm)
   Genes: GSB_6184-t26_1-p1

5. Leucine transaminase, EC 2.6.1.6, 2.6.1.42, 2.6.1.67
   2-Oxoglutarate + L-Leucine → 4-Methyl-2-oxopentanoate + L-Glutamate  (cytoplasm)
   Genes: GSB_6184-t26_1-p1

Genes: GSB_6184-t26_1-p1, GSB_12108-t26_1-p1, GSB_15090-t26_1-p1